# Valine Biosynthesis (SMP0644361, PW684706)

Organism: Methyloversatilis universalis FAM5
Category: Metabolite Pathway / Metabolic
Propagated by homology from SMP0000832

## Summary
The pathway of valine biosynthesis starts with pyruvic acid interacting with a hydrogen ion through a acetolactate synthase / acetohydroxybutanoate synthase or a acetohydroxybutanoate synthase / acetolactate synthase resulting in the release of carbon dioxide and (S)-2-acetolactate. The latter compound then interacts with a hydrogen ion through an NADPH driven acetohydroxy acid isomeroreductase resulting in the release of a NADP and an (R) 2,3-dihydroxy-3-methylvalerate. The latter compound is then dehydrated by a dihydroxy acid dehydratase resulting in the release of water and isovaleric acid. Isovaleric acid interacts with an L-glutamic acid through a Valine Transaminase resulting in a oxoglutaric acid and an L-valine. L-valine is then transported into the periplasmic space through a L-valine efflux transporter.